Unassigned in Salmonella enterica subsp enterica serovar Stanley str 06 0538
Subsystem of AGORA2 Salmonella enterica subsp enterica serovar Stanley str 06 0538, a genome-scale metabolic model of Salmonella enterica subsp enterica serovar Stanley str 06 0538, version 2.01. It holds 6 reactions and 16 genes.

1. Oxaloacetate Decarboxylase (OAADC), EC 1.1.1.38, 1.1.1.40, 4.1.1.-, 4.1.1.3
   H+ + Oxaloacetate => CO2 + Pyruvate  (cytosol)
   Genes: L096_RS0118360 or (L096_RS25170 or L096_RS25165 or L096_RS0122910) or L096_RS0120225

2. Propanoate:CoA ligase (AMP-forming) irreversible (r0318i)
   ATP + H+ + Propionate => Propinol adenylate + Diphosphate  (cytosol)
   Genes: L096_RS0101810 or WP_000083874.1

3. Propinol Adenylate:Coa Ligase (AMP-Forming) Ec:6.2.1.17 Ec:6.2.1.1 (r0220)
   Propinol adenylate + CoA <=> AMP + H+ + Propanoyl-CoA  (cytosol)
   Genes: WP_000083874.1 or L096_RS0101810

4. ATP:(R)-Glycerate 3-Phosphotransferase Ec:2.7.1.31 (r0339)
   ATP + D-glycerate => 3-Phospho-D-glycerate + ADP + H+  (cytosol)
   Genes: (L096_RS0117005 or WP_001520562.1 or WP_023204720.1 or L096_RS0105455 or L096_RS0119730 or WP_000706331.1) or (L096_RS0109315 or L096_RS0119455)

5. Isocitrate:NADP+ Oxidoreductase (Decarboxylating) Ec:1.1.1.42 (r0422)
   Isocitrate + NADP+ <=> oxalatosuccinate(3-) + H+ + NADPH  (cytosol)
   Genes: L096_RS0120335

6. Oxalosuccinate:NADP+ Oxidoreductase (Decarboxylating) Ec:1.1.1.42 (r0082)
   oxalatosuccinate(3-) + H+ => 2-Oxoglutarate + CO2  (cytosol)
   Genes: L096_RS0120335